# De Novo Triacylglycerol Biosynthesis TG(22:2(13Z,16Z)/20:4(8Z,11Z,14Z,17Z)/18:3(9Z,12Z,15Z)) (SMP0025186, PW026061)

Organism: Homo sapiens
Category: Metabolic

## Reactions and transport
1. NADH + Dihydroxyacetone phosphate + Hydrogen Ion => NAD + Glycerol 3-phosphate; catalyst: Glycerol-3-phosphate dehydrogenase [NAD(+)], cytoplasmic (GPD1)
2. Docosadienoyl-CoA + Glycerol 3-phosphate => Coenzyme A + LPA(22:2(13Z,16Z)/0:0); catalyst: Glycerol-3-phosphate acyltransferase 1, mitochondrial (GPAM)
3. LPA(22:2(13Z,16Z)/0:0) + Eicosatetraenoyl-CoA => Coenzyme A + PA(22:2(13Z,16Z)/20:4(8Z,11Z,14Z,17Z)); catalyst: 1-acyl-sn-glycerol-3-phosphate acyltransferase alpha (AGPAT1)
4. Water + PA(22:2(13Z,16Z)/20:4(8Z,11Z,14Z,17Z)) => DG(22:2(13Z,16Z)/20:4(8Z,11Z,14Z,17Z)/0:0) + Phosphate; catalyst: Phosphatidate phosphatase LPIN1 (LPIN1)
5. alpha-Linolenoyl-CoA + DG(22:2(13Z,16Z)/20:4(8Z,11Z,14Z,17Z)/0:0) => Coenzyme A + TG(22:2(13Z,16Z)/20:4(8Z,11Z,14Z,17Z)/18:3(9Z,12Z,15Z)); catalyst: Diacylglycerol O-acyltransferase 1 (DGAT1)

## Linked pathways
Glycolysis via Dihydroxyacetone phosphate

## Proteins
Glycerol-3-phosphate acyltransferase 1, mitochondrial (GPAM, Q9HCL2); Glycerol-3-phosphate dehydrogenase [NAD(+)], cytoplasmic (GPD1, P21695); 1-acyl-sn-glycerol-3-phosphate acyltransferase alpha (AGPAT1, Q99943); Diacylglycerol O-acyltransferase 1 (DGAT1, O75907); Phosphatidate phosphatase LPIN1 (LPIN1, Q14693)

## Metabolites
Coenzyme A; DG(22:2(13Z,16Z)/20:4(8Z,11Z,14Z,17Z)/0:0); Dihydroxyacetone phosphate; Docosadienoyl-CoA; Eicosatetraenoyl-CoA; Glycerol 3-phosphate; Hydrogen Ion; LPA(22:2(13Z,16Z)/0:0); NAD; NADH; PA(22:2(13Z,16Z)/20:4(8Z,11Z,14Z,17Z)); Phosphate; TG(22:2(13Z,16Z)/20:4(8Z,11Z,14Z,17Z)/18:3(9Z,12Z,15Z)); Water; alpha-Linolenoyl-CoA

## Description
A triglyceride (TG, triacylglycerol, TAG, or triacylglyceride) is an ester derived from glycerol and three fatty acids. Triglycerides are the main constituents of body fat in humans and other animals, as well as vegetable fat. They are also present in the blood to enable the bidirectional transference of adipose fat and blood glucose from the liver, and are a major component of human skin oils. (Wikipedia) De novo biosynthesis of triglycerides is also known as the phosphatidic acid pathway, and it is mainly associated with the liver and adipose tissue. All membrane-localized enzymes are coloured dark green in the image. First, dihydroxyacetone phosphate (or glycerone phosphate) from glycolysis is used by the cytosolic enzyme glycerol-3-phosphate dehydrogenase [NAD(+)] to synthesize sn-glycerol 3-phosphate. Second, the mitochondrial outer membrane enzyme glycerol-3-phosphate acyltransferase esterifies an acyl-group to the sn-1 position of sn-glycerol 3-phosphate to form 1-acyl-sn-glycerol 3-phosphate (lysophosphatidic acid or LPA). The next three steps are localized to the endoplasmic reticulum membrane. The enzyme 1-acyl-sn-glycerol-3-phosphate acyltransferase converts LPA into phosphatidic acid (1,2-diacyl-sn-glycerol 3-phosphate) by esterifying an acyl-group to the sn-2 position of the glycerol backbone. Next, magnesium-dependent phosphatidate phosphatase catalyzes the conversion of phosphatidic acid into diacylglycerol. Last, the enzyme diacylglycerol O-acyltransferase synthesizes triacylglycerol from diacylglycerol and a fatty acyl-CoA.

## References
PMID 18238778, PMID 21873652, PMID 16214399, PMID 8944226, PMID 24549054, PMID 7772607, PMID 14702039, PMID 17974005